filtered-Reactions.tbl (DriesClose/Validation-PaRMMoSaHN): L-aspartate degradation II
Organism: an organism or community that the file does not name
7 reactions and 3 genes.

1. L-Aspartate:2-oxoglutarate aminotransferase, EC 2.6.1.1
   2-Oxoglutarate + L-Aspartate <-> L-Glutamate + Oxaloacetate  (cytosol)
   Genes: KDHFCO_00365 or KDHFCO_00920 or KDHFCO_10455

2. L-Phenylalanine:2-oxoglutarate aminotransferase, EC 2.6.1.1, 2.6.1.57, 2.6.1.27
   2-Oxoglutarate + L-Phenylalanine <-> L-Glutamate + Phenylpyruvate  (cytosol)
   Genes: KDHFCO_00365 or KDHFCO_00920 or KDHFCO_10455

3. L-Tyrosine:2-oxoglutarate aminotransferase, EC 2.6.1.1
   2-Oxoglutarate + L-Tyrosine <-> L-Glutamate + p-hydroxyphenylpyruvate  (cytosol)
   Genes: KDHFCO_00365 or KDHFCO_00920 or KDHFCO_10455

4. L-Cysteine:2-oxoglutarate aminotransferase, EC 2.6.1.1
   2-Oxoglutarate + L-Cysteine <-> L-Glutamate + Mercaptopyruvate  (cytosol)
   Genes: KDHFCO_00365 or KDHFCO_00920 or KDHFCO_10455

5. L-Cysteate:2-oxoglutarate aminotransferase, EC 2.6.1.1
   2-Oxoglutarate + L-Cysteate <-> L-Glutamate + 3-Sulfopyruvate  (cytosol)
   Genes: KDHFCO_00365 or KDHFCO_00920 or KDHFCO_10455

6. 3-Sulfino-L-alanine:2-oxoglutarate aminotransferase, EC 2.6.1.1
   2-Oxoglutarate + 3-Sulfinoalanine <-> L-Glutamate + 3-Sulfinopyruvate  (cytosol)
   Genes: KDHFCO_00365 or KDHFCO_00920 or KDHFCO_10455

7. L-erythro-4-Hydroxyglutamate:2-oxoglutarate aminotransferase, EC 2.6.1.1
   2-Oxoglutarate + (2S,4R)-2-amino-4-hydroxypentanedioate <-> L-Glutamate + (2R)-2-hydroxy-4-oxopentanedioate  (cytosol)
   Genes: KDHFCO_00365 or KDHFCO_00920 or KDHFCO_10455